# Cardiolipin Biosynthesis CL(a-13:0/a-15:0/i-20:0/i-20:0) (SMP0044231, PW045135)

Organism: Homo sapiens
Category: Disease

## Description
Cardiolipin (CL) is an important component of the inner mitochondrial membrane where it constitutes about 20% of the total lipid composition. It is essential for the optimal function of numerous enzymes that are involved in mitochondrial energy metabolism. (Wikipedia) Cardiolipin biosynthesis occurs mainly in the mitochondria, but there also exists an alternative synthesis route for CDP-diacylglycerol that takes place in the endoplasmic reticulum. This second route may supplement this pathway. All membrane-localized enzymes are coloured dark green in the image. First, dihydroxyacetone phosphate (or glycerone phosphate) from glycolysis is used by the cytosolic enzyme glycerol-3-phosphate dehydrogenase [NAD(+)] to synthesize sn-glycerol 3-phosphate. Second, the mitochondrial outer membrane enzyme glycerol-3-phosphate acyltransferase esterifies an acyl-group to the sn-1 position of sn-glycerol 3-phosphate to form 1-acyl-sn-glycerol 3-phosphate (lysophosphatidic acid or LPA). Third, the enzyme 1-acyl-sn-glycerol-3-phosphate acyltransferase converts LPA into phosphatidic acid (PA or 1,2-diacyl-sn-glycerol 3-phosphate) by esterifying an acyl-group to the sn-2 position of the glycerol backbone. PA is then transferred to the inner mitochondrial membrane to continue cardiolipin synthesis. Fourth, magnesium-dependent phosphatidate cytidylyltransferase catalyzes the conversion of PA into CDP-diacylglycerol. Fifth, CDP-diacylglycerol--glycerol-3-phosphate 3-phosphatidyltransferase synthesizes phosphatidylglycerophosphate (PGP). Sixth, phosphatidylglycerophosphatase and protein-tyrosine phosphatase dephosphorylates PGP to form phosphatidylglycerol (PG). Last, cardiolipin synthase catalyzes the synthesis of cardiolipin by transferring a phosphatidyl group from a second CDP-diacylglycerol to PG. It requires a divalent metal cation cofactor. Newly synthesized cardiolipins undergo remodeling, a process carried out by the enzyme tafazzin. A mutated tafazzin gene disrupts this post-synthetic remodeling and causes Barth syndrome (BTHS), an X-linked human disease (PMID: 16973164). BTHS patients seem to lack acyl specificity and consequently, many potential cardiolipin species can exist (PMID: 16226238).

## Reactions
1. NADH + Dihydroxyacetone phosphate + Hydrogen Ion => NAD + Glycerol 3-phosphate; enzyme: Glycerol-3-phosphate dehydrogenase [NAD(+)], cytoplasmic (GPD1)
2. Anteisotridecanoyl-CoA + Glycerol 3-phosphate => Coenzyme A + LPA(a-13:0/0:0); enzyme: Glycerol-3-phosphate acyltransferase 1, mitochondrial (GPAM)
3. Anteisopentadecanoyl-CoA + LPA(a-13:0/0:0) => Coenzyme A + PA(a-13:0/a-15:0); enzyme: 1-acyl-sn-glycerol-3-phosphate acyltransferase epsilon (AGPAT5)
4. Cytidine triphosphate + PA(a-13:0/a-15:0) => CDP-DG(a-13:0/a-15:0) + Pyrophosphate; enzyme: Phosphatidate cytidylyltransferase 2 (CDS2); EC 2.7.7.41
5. CDP-DG(a-13:0/a-15:0) + Glycerol 3-phosphate => Cytidine monophosphate + PGP(a-13:0/a-15:0); enzyme: CDP-diacylglycerol--glycerol-3-phosphate 3-phosphatidyltransferase, mitochondrial (PGS1); EC 2.7.8.5
6. Water + PGP(a-13:0/a-15:0) => PG(a-13:0/a-15:0) + Phosphate; enzyme: Phosphatidylglycerophosphatase and protein-tyrosine phosphatase 1 (PTPMT1)
7. PG(a-13:0/a-15:0) + CDP-DG(i-20:0/i-20:0) => Cytidine monophosphate + CL(a-13:0/a-15:0/i-20:0/i-20:0); enzyme: Cardiolipin synthase (CRLS1)

## Linked pathways
Glycolysis via Dihydroxyacetone phosphate

## Proteins
Phosphatidate cytidylyltransferase 2 (CDS2, O95674); Cardiolipin synthase (CRLS1, Q9UJA2); CDP-diacylglycerol--glycerol-3-phosphate 3-phosphatidyltransferase, mitochondrial (PGS1, Q32NB8); Glycerol-3-phosphate acyltransferase 1, mitochondrial (GPAM, Q9HCL2); Glycerol-3-phosphate dehydrogenase [NAD(+)], cytoplasmic (GPD1, P21695); Phosphatidylglycerophosphatase and protein-tyrosine phosphatase 1 (PTPMT1, Q8WUK0); 1-acyl-sn-glycerol-3-phosphate acyltransferase epsilon (AGPAT5, Q9NUQ2)

## Metabolites
Anteisopentadecanoyl-CoA; Anteisotridecanoyl-CoA; CDP-DG(a-13:0/a-15:0); CDP-DG(i-20:0/i-20:0); CL(a-13:0/a-15:0/i-20:0/i-20:0); Coenzyme A; Cytidine monophosphate; Cytidine triphosphate; Dihydroxyacetone phosphate; Glycerol 3-phosphate; Hydrogen Ion; LPA(a-13:0/0:0); NAD; NADH; PA(a-13:0/a-15:0); PG(a-13:0/a-15:0); PGP(a-13:0/a-15:0); Phosphate; Pyrophosphate; Water

## References
PMID 16678169, PMID 21173190, PMID 22409430, PMID 18238778, PMID 16460752, PMID 24549054, PMID 7772607, PMID 14702039, PMID 17974005